De Novo Triacylglycerol Biosynthesis TG(16:1(9Z)/18:1(9Z)/18:4(6Z,9Z,12Z,15Z)) (SMP0021362, PW022237)

Organism: Homo sapiens
Category: Metabolic

Description:
A triglyceride (TG, triacylglycerol, TAG, or triacylglyceride) is an ester derived from glycerol and three fatty acids. Triglycerides are the main constituents of body fat in humans and other animals, as well as vegetable fat. They are also present in the blood to enable the bidirectional transference of adipose fat and blood glucose from the liver, and are a major component of human skin oils. (Wikipedia) De novo biosynthesis of triglycerides is also known as the phosphatidic acid pathway, and it is mainly associated with the liver and adipose tissue. All membrane-localized enzymes are coloured dark green in the image. First, dihydroxyacetone phosphate (or glycerone phosphate) from glycolysis is used by the cytosolic enzyme glycerol-3-phosphate dehydrogenase [NAD(+)] to synthesize sn-glycerol 3-phosphate. Second, the mitochondrial outer membrane enzyme glycerol-3-phosphate acyltransferase esterifies an acyl-group to the sn-1 position of sn-glycerol 3-phosphate to form 1-acyl-sn-glycerol 3-phosphate (lysophosphatidic acid or LPA). The next three steps are localized to the endoplasmic reticulum membrane. The enzyme 1-acyl-sn-glycerol-3-phosphate acyltransferase converts LPA into phosphatidic acid (1,2-diacyl-sn-glycerol 3-phosphate) by esterifying an acyl-group to the sn-2 position of the glycerol backbone. Next, magnesium-dependent phosphatidate phosphatase catalyzes the conversion of phosphatidic acid into diacylglycerol. Last, the enzyme diacylglycerol O-acyltransferase synthesizes triacylglycerol from diacylglycerol and a fatty acyl-CoA.

Proteins:
Glycerol-3-phosphate acyltransferase 1, mitochondrial (GPAM, Q9HCL2); Glycerol-3-phosphate dehydrogenase [NAD(+)], cytoplasmic (GPD1, P21695); 1-acyl-sn-glycerol-3-phosphate acyltransferase alpha (AGPAT1, Q99943); Diacylglycerol O-acyltransferase 1 (DGAT1, O75907); Phosphatidate phosphatase LPIN1 (LPIN1, Q14693)

Metabolites:
Coenzyme A; DG(16:1(9Z)/18:1(9Z)/0:0); Dihydroxyacetone phosphate; Glycerol 3-phosphate; Hydrogen Ion; LPA(16:1(9Z)/0:0); NAD; NADH; Oleoyl-CoA; PA(16:1(9Z)/18:1(9Z)); Palmitoleyl-CoA; Phosphate; Stearidonoyl-CoA; TG(16:1(9Z)/18:1(9Z)/18:4(6Z,9Z,12Z,15Z)); Water

Reactions and transport:
1. NADH + Dihydroxyacetone phosphate + Hydrogen Ion => NAD + Glycerol 3-phosphate; catalyst: Glycerol-3-phosphate dehydrogenase [NAD(+)], cytoplasmic (GPD1)
2. Palmitoleyl-CoA + Glycerol 3-phosphate => Coenzyme A + LPA(16:1(9Z)/0:0); catalyst: Glycerol-3-phosphate acyltransferase 1, mitochondrial (GPAM)
3. LPA(16:1(9Z)/0:0) + Oleoyl-CoA => Coenzyme A + PA(16:1(9Z)/18:1(9Z)); catalyst: 1-acyl-sn-glycerol-3-phosphate acyltransferase alpha (AGPAT1)
4. PA(16:1(9Z)/18:1(9Z)) + Water => DG(16:1(9Z)/18:1(9Z)/0:0) + Phosphate; catalyst: Phosphatidate phosphatase LPIN1 (LPIN1)
5. DG(16:1(9Z)/18:1(9Z)/0:0) + Stearidonoyl-CoA => Coenzyme A + TG(16:1(9Z)/18:1(9Z)/18:4(6Z,9Z,12Z,15Z)); catalyst: Diacylglycerol O-acyltransferase 1 (DGAT1)

Linked pathways:
Glycolysis via Dihydroxyacetone phosphate

References:
PMID 18238778, PMID 21873652, PMID 16214399, PMID 8944226, PMID 24549054, PMID 7772607, PMID 14702039, PMID 17974005